N-glycan degradation in Helicobacter pylori HP260AFi
Subsystem of AGORA2 Helicobacter pylori HP260AFi, a genome-scale metabolic model of Helicobacter pylori HP260AFi, version 2.01. It holds 3 reactions and 3 genes.
Reactions are grouped by the subsystem they have in other AGORA2 strains.

1. CMP-N-acetylneuraminate:alpha-N-acetylneuraminyl-2,3-beta-D-galactoside alpha-2,8-N-acetylneuraminyltransferase
   CMP-N-acetyl-beta-neuraminate(2-) + alpha-N-acetylneuraminosyl-(2->3)-beta-D-galactosyl-(1->4)-beta-D-glucosylceramide(1-) <-> CMP + GD3 + H+  (cytoplasm)
   Genes: HMPREF1448_RS08550

2. CMP-N-acetylneuraminate:alpha-N-acetylneuraminyl-2,3-beta-D-galactoside alpha-2,8-N-acetylneuraminyltransferase
   alpha-N-Acetylneuraminyl-2,3-beta-D-galactosyl-R + CMP-N-acetyl-beta-neuraminate(2-) <-> alpha-N-Acetylneuraminyl-2,8-alpha-N-acetylneuraminyl-2,3-beta-D- galactosyl-R + CMP + H+  (cytoplasm)
   Genes: HMPREF1448_RS08550

3. UDP-alpha-D-galactose:D-galactosyl-(1->4)-beta-D-glucosyl-R 3-beta-galactosyltransferase
   D-Galactosyl-1,4-beta-D-glucosyl-R + UDP-D-galactose(2-) <-> D-Galactosyl-1,3-beta-D-galactosyl-1,4-beta-D-glucosyl-R + H+ + UDP  (cytoplasm)
   Genes: HMPREF1448_RS04735 or WP_001952570.1